Tepidimicrobiaceae_MAG_02_testmultiplegenomes (TheMEMOLab/SalmonMicrobialGenomeAtlas_SMGA): Purine synthesis
Organism: an organism or community that the file does not name
10 reactions and 11 genes.

1. 1-(5-Phosphoribosyl)-5-amino-4-imidazolecarboxamide:pyrophosphate phosphoribosyltransferase
   5-Amino-4-imidazolecarboxyamide + 5-Phospho-alpha-D-ribose 1-diphosphate -> 5-Amino-1-(5-Phospho-D-ribosyl)imidazole-4-carboxamide + proton + Diphosphate  (cytosol)
   Genes: Tepidimicrobiaceae_MAG_02__testmultiplegenomes.RAST.CDS.706

2. Phosphoribosylaminoimidazolecarboxamide Formyltransferase, EC 2.1.2.3
   10-Formyltetrahydrofolate + 5-Amino-1-(5-Phospho-D-ribosyl)imidazole-4-carboxamide <-> 5-Formamido-1-(5-phospho-D-ribosyl)imidazole-4-carboxamide + 5,6,7,8-Tetrahydrofolate  (cytosol)
   Genes: Tepidimicrobiaceae_MAG_02__testmultiplegenomes.RAST.CDS.737 or Tepidimicrobiaceae_MAG_02__testmultiplegenomes.RAST.CDS.2376

3. IMP Cyclohydrolase, EC 2.1.2.3, 3.5.4.10
   Water + IMP <-> 5-Formamido-1-(5-phospho-D-ribosyl)imidazole-4-carboxamide  (cytosol)
   Genes: Tepidimicrobiaceae_MAG_02__testmultiplegenomes.RAST.CDS.737 or Tepidimicrobiaceae_MAG_02__testmultiplegenomes.RAST.CDS.2376

4. phosphoribosylaminoimidazole carboxylase (mutase rxn), EC 5.4.99.18
   5-amino-1-(5-phospho-D-ribosyl)imidazole-4-carboxylate <-> 5-phosphoribosyl-5-carboxyaminoimidazole  (cytosol)
   Genes: Tepidimicrobiaceae_MAG_02__testmultiplegenomes.RAST.CDS.741

5. Glutamine Phosphoribosyldiphosphate Amidotransferase, EC 2.4.2.14
   L-glutamine + Water + 5-Phospho-alpha-D-ribose 1-diphosphate -> L-glutamate + Diphosphate + 5-Phospho-beta-D-ribosylamine  (cytosol)
   Genes: Tepidimicrobiaceae_MAG_02__testmultiplegenomes.RAST.CDS.740

6. phosphoribosylglycinamide synthetase
   ATP + Glycine + 5-Phospho-beta-D-ribosylamine -> ADP + N1-(5-Phospho-D-ribosyl)glycinamide + proton + hydrogenphosphate  (cytosol)
   Genes: Tepidimicrobiaceae_MAG_02__testmultiplegenomes.RAST.CDS.1477 or Tepidimicrobiaceae_MAG_02__testmultiplegenomes.RAST.CDS.2377

7. phosphoribosylglycinamide formyltransferase, irreversible
   10-Formyltetrahydrofolate + N1-(5-Phospho-D-ribosyl)glycinamide -> N2-Formyl-N1-(5-phospho-D-ribosyl)glycinamide + proton + 5,6,7,8-Tetrahydrofolate  (cytosol)
   Genes: Tepidimicrobiaceae_MAG_02__testmultiplegenomes.RAST.CDS.738

8. Phosphoribosylformylglycinamidine Synthase, EC 6.3.5.3
   ATP + N2-Formyl-N1-(5-phospho-D-ribosyl)glycinamide + L-glutamine + Water -> ADP + 2-(Formamido)-N1-(5-phospho-D-ribosyl)acetamidine + L-glutamate + proton + hydrogenphosphate  (cytosol)
   Genes: Tepidimicrobiaceae_MAG_02__testmultiplegenomes.RAST.CDS.742 and Tepidimicrobiaceae_MAG_02__testmultiplegenomes.RAST.CDS.742

9. phosphoribosylaminoimidazole synthase, EC 6.3.3.1
   ATP + 2-(Formamido)-N1-(5-phospho-D-ribosyl)acetamidine -> ADP + 5-amino-1-(5-phospho-D-ribosyl)imidazole + 2 proton + hydrogenphosphate  (cytosol)
   Genes: Tepidimicrobiaceae_MAG_02__testmultiplegenomes.RAST.CDS.739

10. phosphoribosylaminoimidazolesuccinocarboxamide synthase, EC 6.3.2.6
   5-amino-1-(5-phospho-D-ribosyl)imidazole-4-carboxylate + L-aspartate + ATP -> (S)-2-[5-Amino-1-(5-phospho-D-ribosyl)imidazole-4-carboxamido]succinate + ADP + proton + hydrogenphosphate  (cytosol)
   Genes: Tepidimicrobiaceae_MAG_02__testmultiplegenomes.RAST.CDS.243

Genes: Tepidimicrobiaceae_MAG_02__testmultiplegenomes.RAST.CDS.706, Tepidimicrobiaceae_MAG_02__testmultiplegenomes.RAST.CDS.737, Tepidimicrobiaceae_MAG_02__testmultiplegenomes.RAST.CDS.2376, Tepidimicrobiaceae_MAG_02__testmultiplegenomes.RAST.CDS.741, Tepidimicrobiaceae_MAG_02__testmultiplegenomes.RAST.CDS.738, Tepidimicrobiaceae_MAG_02__testmultiplegenomes.RAST.CDS.740, Tepidimicrobiaceae_MAG_02__testmultiplegenomes.RAST.CDS.1477, Tepidimicrobiaceae_MAG_02__testmultiplegenomes.RAST.CDS.2377, Tepidimicrobiaceae_MAG_02__testmultiplegenomes.RAST.CDS.739, Tepidimicrobiaceae_MAG_02__testmultiplegenomes.RAST.CDS.243, Tepidimicrobiaceae_MAG_02__testmultiplegenomes.RAST.CDS.742